Organism: Rattus norvegicus
Category: Metabolic

## Summary
A triglyceride (TG, triacylglycerol, TAG, or triacylglyceride) is an ester derived from glycerol and three fatty acids. Triglycerides are the main constituents of body fat in humans and other animals, as well as vegetable fat. They are also present in the blood to enable the bidirectional transference of adipose fat and blood glucose from the liver, and are a major component of human skin oils (Wikipedia). De novo biosynthesis of triglycerides is also known as the phosphatidic acid pathway, and it is mainly associated with the liver and adipose tissue. All membrane-localized enzymes are coloured dark green in the image. First, dihydroxyacetone phosphate (or glycerone phosphate) from glycolysis is used by the cytosolic enzyme glycerol-3-phosphate dehydrogenase [NAD(+)] to synthesize sn-glycerol 3-phosphate. Second, the mitochondrial outer membrane enzyme glycerol-3-phosphate acyltransferase esterifies an acyl-group to the sn-1 position of sn-glycerol 3-phosphate to form 1-acyl-sn-glycerol 3-phosphate (lysophosphatidic acid or LPA). The next three steps are localized to the endoplasmic reticulum membrane. The enzyme 1-acyl-sn-glycerol-3-phosphate acyltransferase converts LPA into phosphatidic acid (1,2-diacyl-sn-glycerol 3-phosphate) by esterifying an acyl-group to the sn-2 position of the glycerol backbone. Next, magnesium-dependent phosphatidate phosphatase catalyzes the conversion of phosphatidic acid into diacylglycerol. Last, the enzyme diacylglycerol O-acyltransferase synthesizes triacylglycerol from diacylglycerol and a fatty acyl-CoA.

## Reactions
1. NADH + Dihydroxyacetone phosphate + Hydrogen Ion => NAD + Glycerol 3-phosphate; catalyst: Glycerol-3-phosphate dehydrogenase [NAD(+)], cytoplasmic (Gpd1l)
2. gamma-Linolenoyl-CoA + Glycerol 3-phosphate => Coenzyme A + LPA(18:3(6Z,9Z,12Z)/0:0); catalyst: Glycerol-3-phosphate acyltransferase 2, mitochondrial (Gpat2)
3. Transport: LPA(18:3(6Z,9Z,12Z)/0:0) [Mitochondrial Outer Membrane] => LPA(18:3(6Z,9Z,12Z)/0:0) [Endoplasmic Reticulum Membrane]
4. Arachidonyl-CoA + LPA(18:3(6Z,9Z,12Z)/0:0) => Coenzyme A + PA(18:3(6Z,9Z,12Z)/20:4(5Z,8Z,11Z,14Z)); catalyst: 1-acylglycerol-3-phosphate O-acyltransferase 1
5. Water + PA(18:3(6Z,9Z,12Z)/20:4(5Z,8Z,11Z,14Z)) => DG(18:3(6Z,9Z,12Z)/20:4(5Z,8Z,11Z,14Z)/0:0) + Phosphate; catalyst: Lipin 2
6. DG(18:3(6Z,9Z,12Z)/20:4(5Z,8Z,11Z,14Z)/0:0) + Eicosatetraenoyl-CoA => Coenzyme A + TG(18:3(6Z,9Z,12Z)/20:4(5Z,8Z,11Z,14Z)/20:4(8Z,11Z,14Z,17Z)); catalyst: Diacylglycerol O-acyltransferase (Dgat1)

## Linked pathways
Glycolysis via Dihydroxyacetone phosphate

## Proteins
Glycerol-3-phosphate dehydrogenase [NAD(+)] (Gpd1l, D3ZAP9); Glycerol-3-phosphate acyltransferase 2, mitochondrial (Gpat2, D3ZI76); 1-acylglycerol-3-phosphate O-acyltransferase 1; Lipin 2; Diacylglycerol O-acyltransferase 1 (Dgat1, Q9ERM3)

## Metabolites
Arachidonyl-CoA; Coenzyme A; DG(18:3(6Z,9Z,12Z)/20:4(5Z,8Z,11Z,14Z)/0:0); Dihydroxyacetone phosphate; Eicosatetraenoyl-CoA; Glycerol 3-phosphate; Hydrogen Ion; LPA(18:3(6Z,9Z,12Z)/0:0); NAD; NADH; PA(18:3(6Z,9Z,12Z)/20:4(5Z,8Z,11Z,14Z)); Phosphate; TG(18:3(6Z,9Z,12Z)/20:4(5Z,8Z,11Z,14Z)/20:4(8Z,11Z,14Z,17Z)); Water; gamma-Linolenoyl-CoA

Pathway: De Novo Triacylglycerol Biosynthesis TG(18:3(6Z,9Z,12Z)/20:4(5Z,8Z,11Z,14Z)/20:4(8Z,11Z,14Z,17Z)) (SMP0091017, PW092037)